Lactobacillus delbrueckii subsp. bulgaricus ATCC 11842 (Tjmoutinho/Lactobacillus): Glycine, serine and threonine metabolism
Organism: Lactobacillus delbrueckii subsp. bulgaricus ATCC 11842 = JCM 1002
17 reactions and 19 genes.
The model file names no subsystems; reactions are grouped by the subsystem or pathway that their identifiers have in BiGG, VMH, KEGG or MetaCyc, so a group may be only a fragment of its pathway.

1. ATP:L-aspartate 4-phosphotransferase, EC 2.7.2.4
   ATP + L-Aspartate <-> ADP + 4-Phospho-L-aspartate  (cytosol)
   Genes: 390333_._7_._peg_._1207

2. L-Aspartate-4-semialdehyde:NADP+ oxidoreductase (phosphorylating), EC 1.2.1.11
   NADPH + H+ + 4-Phospho-L-aspartate -> NADP + Phosphate + L-Aspartate4-semialdehyde  (cytosol)
   Genes: 390333_._7_._peg_._1206 or 390333_._7_._peg_._1206

3. L-Homoserine:NAD+ oxidoreductase, EC 1.1.1.3
   NAD + L-Homoserine <-> NADH + H+ + L-Aspartate4-semialdehyde  (cytosol)
   Genes: 390333_._7_._peg_._1208 or 390333_._7_._peg_._1208

4. L-Homoserine:NADP+ oxidoreductase, EC 1.1.1.3
   NADP + L-Homoserine <-> NADPH + H+ + L-Aspartate4-semialdehyde  (cytosol)
   Genes: 390333_._7_._peg_._1208 or 390333_._7_._peg_._1208

5. ATP:(R)-glycerate 3-phosphotransferase, EC 2.7.1.31
   ATP + Glycerate <-> ADP + H+ + 3-Phosphoglycerate  (cytosol)
   Genes: 390333_._7_._peg_._945 or 390333_._7_._peg_._37

6. 3-Phospho-D-glycerate:NAD+ 2-oxidoreductase, EC 1.1.1.95
   NAD + 3-Phosphoglycerate <-> NADH + H+ + 3-Phosphonooxypyruvate  (cytosol)
   Genes: (390333_._7_._peg_._1024 or 390333_._7_._peg_._935) or 390333_._7_._peg_._936

7. 3-Phosphoserine:2-oxoglutarate aminotransferase, EC 2.6.1.52
   2-Oxoglutarate + phosphoserine <-> L-Glutamate + 3-Phosphonooxypyruvate  (cytosol)
   Genes: 390333_._7_._peg_._937

8. D-Glycerate:NADP+ 2-oxidoreductase, EC 1.1.1.79, 1.1.1.81
   NADP + Glycerate <-> NADPH + H+ + Hydroxypyruvate  (cytosol)
   Genes: 390333_._7_._peg_._753 or 390333_._7_._peg_._753

9. D-Glycerate:NAD+ 2-oxidoreductase, EC 1.1.1.26, 1.1.1.29, 1.1.1.81
   NAD + Glycerate <-> NADH + H+ + Hydroxypyruvate  (cytosol)
   Genes: 390333_._7_._peg_._753 or 390333_._7_._peg_._753 or 390333_._7_._peg_._753

10. ATP:L-homoserine O-phosphotransferase, EC 2.7.1.39
   ATP + L-Homoserine <-> ADP + H+ + O-Phospho-L-homoserine  (cytosol)
   Genes: 390333_._7_._peg_._1573

11. O-phospho-L-homoserine phosphate-lyase (adding water;L-threonine-forming), EC 4.2.3.1, 4.2.99.2
   H2O + O-Phospho-L-homoserine -> Phosphate + L-Threonine  (cytosol)
   Genes: 390333_._7_._peg_._1574

12. rxn12191, EC 1.1.1.-, 1.1.1.1
   NADP + Choline <-> NADPH + H+ + Betaine aldehyde  (cytosol)
   Genes: 390333_._7_._peg_._1533 or 390333_._7_._peg_._848 or 390333_._7_._peg_._849 or 390333_._7_._peg_._850

13. choline dehydrogenase, EC 1.1.1.1
   NAD + Choline <-> NADH + H+ + Betaine aldehyde  (cytosol)
   Genes: 390333_._7_._peg_._1533 or 390333_._7_._peg_._848 or 390333_._7_._peg_._849 or 390333_._7_._peg_._850

14. L-serine hydro-lyase (adding hydrogen sulfide, L-cysteine-forming), EC 4.2.1.22
   L-Serine + H+ + H2S <-> H2O + L-Cysteine  (cytosol)
   Genes: 390333_._7_._peg_._1184

15. S-aminomethyldihydrolipoylprotein:(6S)-tetrahydrofolate aminomethyltransferase (ammonia-forming), EC 2.1.2.10
   Tetrahydrofolate + S-Aminomethyldihydrolipoylprotein -> NH3 + 5-10-Methylenetetrahydrofolate + Dihydrolipolprotein  (cytosol)
   Genes: 390333_._7_._peg_._1290

16. L-cystathionine cysteine-lyase (deaminating; 2-oxobutanoate-forming), EC 4.4.1.1
   H2O + Cystathionine -> NH3 + L-Cysteine + 2-Oxobutyrate  (cytosol)
   Genes: 390333_._7_._peg_._1185

17. S-Adenosyl-L-methionine:glycine N-methyltransferase, EC 2.1.1.156, 2.1.1.162, 2.1.1.20
   S-Adenosyl-homocysteine + H+ + Sarcosine -> S-Adenosyl-L-methionine + Glycine  (cytosol)

Genes: 390333_._7_._peg_._1207, 390333_._7_._peg_._945, 390333_._7_._peg_._37, 390333_._7_._peg_._1208, 390333_._7_._peg_._1206, 390333_._7_._peg_._753, 390333_._7_._peg_._1573, 390333_._7_._peg_._1533, 390333_._7_._peg_._848, 390333_._7_._peg_._849, 390333_._7_._peg_._850, 390333_._7_._peg_._1574, 390333_._7_._peg_._1184, 390333_._7_._peg_._1024, 390333_._7_._peg_._935, 390333_._7_._peg_._936, 390333_._7_._peg_._1290, 390333_._7_._peg_._1185, 390333_._7_._peg_._937